# Nitrogen metabolism - Rickettsia conorii subsp. heilongjiangensis
KEGG pathway rhe00910
Organism: Rickettsia conorii subsp. heilongjiangensis (Prokaryotes > Bacteria > Alphaproteobacteria > Rickettsia)
Derived from the reference map by orthology, which does not show that the pathway is active here.
Only part of this genome's gene assignments is listed here.
Class: Metabolism > Energy metabolism

Reactions
Ammonia => L-Glutamine. ATP + L-Glutamate + Ammonia <=> ADP + Orthophosphate + L-Glutamine (R00253, EC 6.3.1.2). Catalysed by glutamine synthetase: Rh054_03760.
L-Glutamate <=> Ammonia. L-Glutamate + NAD+ + H2O <=> 2-Oxoglutarate + Ammonia + NADH + H+ (R00243, EC 1.4.1.2). Catalysed by glutamate dehydrogenase: Rh054_06425.
